Inositol phosphate metabolism in an organism or community that the file does not name
Subsystem of Psychrobacter_sp_S38_bc33_testmultiplegenomes (TheMEMOLab/SalmonMicrobialGenomeAtlas_SMGA), a genome-scale metabolic model of an organism or community that the file does not name. It holds 3 reactions and 1 gene.

1. Myo-Inositol 1-Phosphatase, EC 3.1.3.25
   H2O + 1D-myo-inositol 1-phosphate(2-) → myo-inositol + phosphate  (cytosol)
   Genes: Psychrobacter_sp._S38_bc33__testmultiplegenomes.RAST.CDS.1383

2. Myo-Inositol 3-Phosphatase, EC 3.1.3.25
   H2O + 1D-myo-inositol 3-phosphate(2-) → myo-inositol + phosphate  (cytosol)
   Genes: Psychrobacter_sp._S38_bc33__testmultiplegenomes.RAST.CDS.1383

3. Myo-Inositol 4-Phosphatase, EC 3.1.3.25
   H2O + 1D-myo-inositol 4-phosphate(2-) → myo-inositol + phosphate  (cytosol)
   Genes: Psychrobacter_sp._S38_bc33__testmultiplegenomes.RAST.CDS.1383